# Base excision repair - Achromobacter sp. PD1
KEGG pathway acpd03410
Organism: Achromobacter sp. PD1 (Prokaryotes > Bacteria > Betaproteobacteria > Achromobacter)
Genes are placed on KEGG's reference pathway by orthology. The organism may not use every step.
Only part of this genome's gene assignments is listed here.
Class: Genetic Information Processing > Replication and repair

## Genes
ACM1PE_30565: exodeoxyribonuclease III [K01142; EC 3.1.11.2]
polA (ACM1PE_04820): DNA polymerase I [K02335; EC 2.7.7.7]
recJ (ACM1PE_15765): single-stranded-DNA-specific exonuclease [K07462; EC 3.1.-.-]
mutM (ACM1PE_23705): formamidopyrimidine-DNA glycosylase [K10563; EC 3.2.2.23, 4.2.99.18]
nth (ACM1PE_03360): endonuclease III [K10773; EC 3.2.2.-, 4.2.99.18]
